AGORA2 Fusobacterium nucleatum subsp animalis 21 1A, a genome-scale metabolic model of Fusobacterium nucleatum subsp animalis 21 1A: subsystems with one or two reactions

1. (3S)-3-Hydroxyacyl-CoA:NAD+ oxidoreductase
   (Hydroxymethylphenyl)succinyl-CoA + NAD+ ⇌ Benzoylsuccinyl-CoA + H+ + NADH  (cytosol)
   Genes: HMPREF0404_RS03500
2. 4-Carboxymethyl-4-methylbut-2-en-1,4-olide methylmutase
   4-Methylmuconolactone ⇌ 3-Methylmuconolactone  (cytosol)
   Genes: WP_008700457.1
Subsystem: Toluene degradation

1. 3-Hydroxypropionyl-CoA hydro-lyase
   3-hydroxypropanoyl-CoA(4-) ⇌ H2O + acryloyl-CoA(4-)  (cytosol)
   Genes: WP_005909236.1
Subsystem: Carbon fixation pathways in prokaryotes

1. UDP-apiose:apigenin 7-O-beta-D-glucoside 2-O-beta-D-apiofuranosyltransferase
   Apigenin 7-O-beta-D-glucoside + UDP-apiose ⇌ Apigenin 7-O-[beta-D-apiosyl-(1->2)-beta-D-glucoside] + H+ + UDP  (cytosol)
   Genes: HMPREF0404_RS08290
Subsystem: Plant polysaccharide degradation

1. biuret amidohydrolase
   Biuret + H2O ⇌ Allophanate + Ammonium  (cytosol)
   Genes: def [WP_008700613.1] or HMPREF0404_RS04230
2. Biuret amidohydrolase
   Biuret + H2O + H+ ⇌ CO2 + Ammonium + Urea  (cytosol)
   Genes: def [WP_008700613.1] or HMPREF0404_RS04230
Subsystem: Atrazine degradation

1. (3S)-citryl-CoA oxaloacetate-lyase (acetyl-CoA-forming)
   (3S)-Citryl-CoA ⇌ Acetyl-CoA + H+ + Oxaloacetate  (cytosol)
   Genes: HMPREF0404_RS07360
Subsystem: C5-branched dibasic acid metabolism

1. 3alpha,7alpha,24-trihydroxy-5beta-cholestanoyl-CoA oxidoreductase (NAD)
   25(S)-trihydroxycoprostanoyl-CoA + NAD+ ⇌ 3a,7a-Dihydroxy-5b-24-oxocholestanoyl-CoA + H+ + NADH  (cytosol)
   Genes: HMPREF0404_RS03500
Subsystem: Steroid metabolism

1. 4-Carboxy-2-hydroxymuconate semialdehyde Hydrolase
   4-Carboxy-2-hydroxymuconate semialdehyde + H2O ⇌ 4-Carboxy-2-oxo-4-pentenoate + Formate + H+  (cytosol)
   Genes: HMPREF0404_RS03825
Subsystem: Benzoate degradation

1. cholesterol diffusion extracellular to periplasm
   cholesterol [extracellular space] ⇌ cholesterol [periplasm]
2. Pyridoxal 5-phosphate diffusion extracellular to periplasm
   Pyridoxal 5-phosphate [extracellular space] ⇌ Pyridoxal 5-phosphate [periplasm]
Subsystem: Transport, extracellular

1. 2,6-dihydroxypseudooxynicotine hydrolase
   2,6-Dihydroxypseudooxynicotine + H2O ⇌ 2,6-Dihydroxypyridine + 4-Methylaminobutyrate + H+  (cytosol)
   Genes: HMPREF0404_RS03825
Subsystem: Nicotine degradation

1. alpha,beta-Dihydroxyethyl-TPP:formaldehyde glycolaldehydetransferase
   alpha,beta-Dihydroxyethyl-ThDP + formaldehyde ⇌ glycerone + H+ + Thiamine diphosphate  (cytosol)
   Genes: WP_008795770.1 or RO08_RS01315 [WP_008795092.1]
2. D-Xylulose-5-phosphate:formaldehyde glycolaldehydetransferase
   formaldehyde + D-xylulose 5-phosphate(2-) ⇌ glycerone + Glyceraldehyde 3-phosphate  (cytosol)
   Genes: RO08_RS01315 [WP_008795092.1] or WP_008795770.1
Subsystem: Methane metabolism

1. (2E,6E)-farnesyl-diphosphate diphosphate-lyase(alpha-farnesene-forming)
   Farnesyl diphosphate ⇌ alpha-Farnesene + Diphosphate  (cytosol)
   Genes: HMPREF0404_RS03890 or WP_008795599.1
Subsystem: Squalene and cholesterol synthesis

1. formamidase, EC 3.5.1.49
   Formamide + H2O → Formate + Ammonium  (cytosol)
2. Glyoxylate Oxidase
   glyoxylate + H2O + NAD+ → 2 H+ + NADH + oxalate(2-)  (cytosol)
   Genes: WP_008795240.1
Subsystem: Glyoxylate and dicarboxylate metabolism

1. galactarate dehydratase, EC 4.2.1.42
   D-Galactarate → 5-Dehydro-4-deoxy-D-glucarate + H2O  (cytosol)
   Genes: HMPREF0404_RS00460 or WP_008796000.1 or HMPREF0404_RS02255 or WP_008795827.1
2. L-Gulono-1,4-lactone lactonohydrolase
   L-gulono-1,4-lactone + H2O ⇌ L-gulonate + H+  (cytosol)
   Genes: WP_008795004.1
Subsystem: Ascorbate and aldarate metabolism

1. glutamyl-tRNA reductase, EC 1.2.1.70
   L-Glutamyl-tRNA(Glu) + H+ + NADPH → L-Glutamate 1-semialdehyde + NADP+ + tRNA (Glu)  (cytosol)
   Genes: HMPREF0404_RS04630 or WP_008795506.1
2. Glutamyl-tRNA synthetase, EC 6.1.1.17
   ATP + L-glutamate + tRNA (Glu) → AMP + L-Glutamyl-tRNA(Glu) + Diphosphate  (cytosol)
   Genes: HMPREF0404_RS08115
Subsystem: tRNA Charging

1. GTP Cyclohydrolase I, EC 3.5.4.16
   GTP + H2O → 7,8-dihydroneopterin 3-triphosphate(4-) + Formate + H+  (cytosol)
   Genes: 469601.8.1932_1.peg
Subsystem: Tetrahydrobiopterin metabolism

1. NADH:hydroxylamine oxidoreductase
   H2O + NAD+ + Ammonium ⇌ 2 H+ + Hydroxylamine + NADH  (cytosol)
   Genes: HMPREF0404_RS04810 or WP_005908937.1
Subsystem: Nitrogen metabolism

1. 3-hydroxy-5-methylhex-4-enoyl-CoA:NAD+ oxidoreductase
   3-Hydroxy-5-methylhex-4-enoyl-CoA + NAD+ ⇌ 5-Methyl-3-oxo-4-hexenoyl-CoA + H+ + NADH  (cytosol)
   Genes: HMPREF0404_RS03500
Subsystem: Geraniol degradation

1. 2-Hydroxy-6-oxo-7-methylocta-2,4-dienoate acylhydrolase
   2-Hydroxy-6-oxo-7-methylocta-2,4-dienoate + H2O ⇌ H+ + Isobutyrate, 2-Methylpropanoate + 2-Oxopent-4-enoate  (cytosol)
   Genes: HMPREF0404_RS03825
2. 2-hydroxymuconic semi-aldehyde (m-xylene)
   Acetate + H+ + 2-Oxopent-4-enoate ⇌ 2-Hydroxy-6-oxo-hept-2,4-dienoate + H2O  (cytosol)
   Genes: HMPREF0404_RS03825
Subsystem: Xylene degradation

1. Sphingomyelin Phosphodiesterase, EC 3.1.4.12
   H2O + sphingomyelin betaine → choline phosphate(1-) + N-acylsphingosine + H+  (cytosol)
   Genes: WP_008796030.1
2. Ceramide Glucosyltransferase, EC 2.4.1.80
   N-acylsphingosine + UDPglucose → D-glucosyl-N-acylsphingosine + H+ + UDP  (cytosol)
   Genes: WP_008796071.1
Subsystem: Sphingolipid metabolism

1. Glutathione Peroxidase, EC 1.11.1.9
   5(S)-HPETE(1-) + 2 Reduced glutathione → 5(S)-HETE + Oxidized glutathione + H2O  (cytosol)
   Genes: WP_008795933.1
Subsystem: Arachidonic acid metabolism

1. 3-Sulfoalanine Carboxy-Lyase, EC 4.1.1.15, 4.1.1.29
   L-cysteate(1-) + H+ → CO2 + Taurine  (cytosol)
   Genes: HMPREF0404_RS06170
Subsystem: Taurine and hypotaurine metabolism

1. [Protein]-L-serine epimerase
   Protein serine ⇌ [Protein]-D-serine  (cytosol)
   Genes: WP_008795119.1 or HMPREF0404_RS04210 or HMPREF0404_RS08015 or murI [WP_005909076.1]
2. ATP:protein-L-histidine N(pi)-phosphotransferase
   ATP + Protein histidine → ADP + H+ + Protein N-pros-phosphohistidine  (cytosol)
   Genes: HMPREF0404_RS04835 or WP_005905186.1
Subsystem: Histone phosphorylation

1. Spore photoproduct lyase (EC 4.1.99.-)
   2-Methylnaphthalene + Fumarate → Naphthyl-2-methyl-succinic acid  (cytosol)
   Genes: WP_008795563.1 or HMPREF0404_RS04115
Subsystem: Naphthalene degradation

1. Oxaloacetate Decarboxylase, EC 1.1.1.38, 1.1.1.40, 4.1.1.-, 4.1.1.3
   H+ + Oxaloacetate → CO2 + Pyruvate  (cytosol)
   Genes: HMPREF0404_RS01385 or HMPREF0404_RS01390
Subsystem: Unassigned

1. Oxalate:CoA ligase (AMP-forming), EC 6.2.1.8
   ATP + CoA + H+ + oxalate(2-) ⇌ AMP + oxalyl-CoA + Diphosphate  (cytosol)
   Genes: HMPREF0404_RS03710
Subsystem: Oxalate metabolism

1. (Z)-phenylacetaldehyde-oxime hydro-lyase
   (Z)-Phenylacetaldehyde oxime ⇌ Benzyl cyanide + H2O  (cytosol)
   Genes: HMPREF0404_RS08105 or WP_008795107.1 or HMPREF0404_RS06225 or RO08_RS06495 [WP_005911133.1]
Subsystem: Cyanoamino acid metabolism

1. Inorganic Diphosphatase, EC 3.6.1.1
   H2O + Diphosphate → H+ + 2 phosphate  (cytosol)
   Genes: HMPREF0404_RS01080 or (HMPREF0404_RS09535 or WP_008796083.1 or WP_008794931.1)
Subsystem: Oxidative phosphorylation

1. (R)-reticuline:NADP+ oxidoreductase
   1,2-Dehydroreticulinium + NADPH ⇌ NADP+ + (R)-Reticuline  (cytosol)
   Genes: RO08_RS01280 [WP_008795086.1] or WP_008795239.1
Subsystem: Isoquinoline alkaloid biosynthesis

1. Sedoheptulose 1,7-bisphosphate 1-phosphohydrolase
   H2O + Sedoheptulose 1,7-bisphosphate → phosphate + Sedoheptulose 7-phosphate  (cytosol)
   Genes: WP_008795094.1
Subsystem: Carbon fixation in photosynthetic organisms

1. Isochorismate pyruvate-lyase (salicylate-forming), EC 4.1.99.-
   Isochorismate → Pyruvate + Salicylic acid, o-Hydroxybenzoic acid  (cytosol)
   Genes: HMPREF0404_RS04115 or WP_008795563.1
Subsystem: Biosynthesis of siderophore group nonribosomal peptides

1. hydrogen peroxide reductase (thioredoxin), EC 1.11.1.7
   Hydrogen peroxide + Reduced thioredoxin → 2 H2O + Oxidized thioredoxin  (cytosol)
   Genes: HMPREF0404_RS09510 or HMPREF0404_RS07495
Subsystem: ROS detoxification

1. triphosphoribosyl-dephospho-CoA synthase
   ATP + Dephospho-CoA + H+ ⇌ Adenine + 2-(5-triphosphoribosyl)-3-dephospho-CoA  (cytosol)
   Genes: upp [WP_005906697.1] or HMPREF0404_RS06255 or HMPREF0404_RS08070
2. Peptide-methionine thioredoxin-disulfide S-oxidoreductase
   H2O + Peptide-L-methionine + Oxidized thioredoxin ⇌ Peptide-L-methionine (R)-S-oxide + Reduced thioredoxin  (cytosol)
   Genes: HMPREF0404_RS05275 or HMPREF0404_RS01315 or WP_008702484.1
Subsystem: Others